# Fatty acid metabolism - Halococcoides cellulosivorans
KEGG pathway harc01212
Organism: Halococcoides cellulosivorans (Prokaryotes > Archaea > Methanobacteriota > Halococcoides)
The steps and any description are KEGG's general ones. This genome's genes are matched to them by orthology.
Class: Pathway map

Reactions
- Acetoacetyl-[acp] => (3R)-3-Hydroxybutanoyl-[acyl-carrier protein]. (3R)-3-Hydroxybutanoyl-[acyl-carrier protein] + NADP+ <=> Acetoacetyl-[acp] + NADPH + H+ (R04533, EC 1.1.1.100). Catalysed by 3-oxoacyl-[acyl-carrier protein] reductase: HARCEL1_04295.
- 3-Oxohexanoyl-[acp] => (3R)-3-Hydroxyhexanoyl-[acyl-carrier protein]. (3R)-3-Hydroxyhexanoyl-[acyl-carrier protein] + NADP+ <=> 3-Oxohexanoyl-[acp] + NADPH + H+ (R04953, EC 1.1.1.100). Catalysed by 3-oxoacyl-[acyl-carrier protein] reductase: HARCEL1_04295.
- 3-Oxooctanoyl-[acp] => (3R)-3-Hydroxyoctanoyl-[acyl-carrier protein]. (3R)-3-Hydroxyoctanoyl-[acyl-carrier protein] + NADP+ <=> 3-Oxooctanoyl-[acp] + NADPH + H+ (R04536, EC 1.1.1.100). Catalysed by 3-oxoacyl-[acyl-carrier protein] reductase: HARCEL1_04295.
- 3-Oxodecanoyl-[acp] => (3R)-3-Hydroxydecanoyl-[acyl-carrier protein]. (3R)-3-Hydroxydecanoyl-[acyl-carrier protein] + NADP+ <=> 3-Oxodecanoyl-[acp] + NADPH (R04534, EC 1.1.1.100). Catalysed by 3-oxoacyl-[acyl-carrier protein] reductase: HARCEL1_04295.
- 3-Oxododecanoyl-[acp] => (3R)-3-Hydroxydodecanoyl-[acyl-carrier protein]. (3R)-3-Hydroxydodecanoyl-[acyl-carrier protein] + NADP+ <=> 3-Oxododecanoyl-[acp] + NADPH + H+ (R04964, EC 1.1.1.100). Catalysed by 3-oxoacyl-[acyl-carrier protein] reductase: HARCEL1_04295.
- 3-Oxotetradecanoyl-[acp] => (3R)-3-Hydroxytetradecanoyl-[acyl-carrier protein]. (3R)-3-Hydroxytetradecanoyl-[acyl-carrier protein] + NADP+ <=> 3-Oxotetradecanoyl-[acp] + NADPH + H+ (R04566, EC 1.1.1.100). Catalysed by 3-oxoacyl-[acyl-carrier protein] reductase: HARCEL1_04295.
- 3-Oxohexadecanoyl-[acp] => (3R)-3-Hydroxypalmitoyl-[acyl-carrier protein]. (3R)-3-Hydroxypalmitoyl-[acyl-carrier protein] + NADP+ <=> 3-Oxohexadecanoyl-[acp] + NADPH + H+ (R04543, EC 1.1.1.100). Catalysed by 3-oxoacyl-[acyl-carrier protein] reductase: HARCEL1_04295.
- 3-Oxohexanoyl-CoA <=> Butanoyl-CoA + Acetyl-CoA. Acetyl-CoA + Butanoyl-CoA <=> CoA + 3-Oxohexanoyl-CoA (R01177, EC 2.3.1.9). Catalysed by acetyl-CoA C-acetyltransferase: HARCEL1_04625.
- Acetoacetyl-CoA <=> Acetyl-CoA. 2 Acetyl-CoA <=> CoA + Acetoacetyl-CoA (R00238, EC 2.3.1.9). Catalysed by acetyl-CoA C-acetyltransferase: HARCEL1_04625.
- 3-Oxostearoyl-[acp] => (3R)-3-Hydroxyoctadecanoyl-[acyl-carrier protein]. 3-Oxostearoyl-[acp] + NADPH + H+ <=> (3R)-3-Hydroxyoctadecanoyl-[acyl-carrier protein] + NADP+ (R07763, EC 1.1.1.100). Catalysed by 3-oxoacyl-[acyl-carrier protein] reductase: HARCEL1_04295.
